# Novobiocin biosynthesis - Bradyrhizobium brasilense 5G1B
KEGG pathway baut00401
Organism: Bradyrhizobium brasilense 5G1B (Prokaryotes > Bacteria > Alphaproteobacteria > Bradyrhizobium)
Projected from a reference pathway through KEGG orthologs, so not all of it need apply to this organism.
Class: Metabolism > Biosynthesis of other secondary metabolites

Reactions
  L-Tyrosine <=> 3-(4-Hydroxyphenyl)pyruvate. L-Tyrosine + 2-Oxoglutarate <=> 3-(4-Hydroxyphenyl)pyruvate + L-Glutamate (R00734, EC 2.6.1.1, 2.6.1.57, 2.6.1.9). Catalysed by aspartate aminotransferase: QA635_04365, QA635_05775, QA635_06965; histidinol-phosphate aminotransferase: hisC (QA635_05960), hisC (QA635_11570); aromatic-amino-acid transaminase: QA635_34110.
  Prephenate => 3-(4-Hydroxyphenyl)pyruvate. Prephenate + NAD+ <=> 3-(4-Hydroxyphenyl)pyruvate + CO2 + NADH + H+ (R01728, EC 1.3.1.12). Catalysed by cyclohexadieny/prephenate dehydrogenase: QA635_05955.
